Phycisphaera-mikurensis (paromita98/RECONSTRUCTION-OF-GENOME-SCALE-METABOLIC-MODEL): thiamine diphosphate biosynthesis I (E. coli)
Organism: Phycisphaera mikurensis
3 reactions.

1. 2-methyl-4-amino-5-hydroxymethylpyrimidine-diphosphate:4-methyl-5-(2-phosphoethyl)-thiazole 2-methyl-4-aminopyridine-5-methenyltransferase, EC 2.5.1.3
   4-Methyl-5--2-phosphoethyl-thiazole + 4-Amino-2-methyl-5-diphosphomethylpyrimidine => PPi + Thiamine phosphate  (cytosol)
   KEGG R03223; MetaNetX MNXR104908

2. ATP:thiamin-phosphate phosphotransferase, EC 2.7.4.16
   H+ + ATP + Thiamine phosphate => TPP + ADP  (cytosol)
   KEGG R00617; MetaNetX MNXR104907

3. thiamine-phosphate diphosphorylase, EC 2.5.1.3
   H+ + 4-Amino-2-methyl-5-diphosphomethylpyrimidine + 2-(2-Carboxy-4-methylthiazol-5-yl)ethyl phosphate => CO2 + PPi + Thiamine phosphate  (cytosol)